One subsystem of Path2Models BMID000000141669, a genome-scale metabolic model of Geobacillus thermoglucosidasius (strain C56-YS93): 3 reactions and 1 gene.
The model assigns no subsystems; reactions are grouped by the KEGG pathway of their KEGG reaction, so a group may be only a fragment of its pathway. Arrows are two-way because the pipeline did not curate directions.

1. D-Arginine:2-oxoglutarate aminotransferase, EC 2.6.1.21
   D-argininium(1+) + a 2-oxocarboxylate ⇌ 5-guanidino-2-oxopentanoate + a D-amino acid  (intracellular)
   Genes: Geoth_3156

2. D-Ornithine:2-oxoglutarate aminotransferase, EC 2.6.1.21
   D-ornithinium(1+) + a 2-oxocarboxylate ⇌ 5-amino-2-oxopentanoic acid zwitterion + a D-amino acid  (intracellular)
   Genes: Geoth_3156

3. D-Ornithine:oxygen oxidoreductase (deaminating), EC 1.4.3.3
   NH4(+) + 5-amino-2-oxopentanoic acid zwitterion + hydrogen peroxide ⇌ D-ornithinium(1+) + H2O + dioxygen  (intracellular)
   Genes: Geoth_3156

Subsystem: D-Arginine and D-ornithine metabolism